AGORA2 Bacillus cereus TIAC219: Benzoate degradation
Organism: Bacillus cereus TIAC219
3 reactions and 3 genes.

1. 4-oxalocrotonate tautomerase, EC 5.3.2.6
   2-Hydroxymuconate ⇌ 4-Oxalocrotonate  (cytosol)
   Genes: IAY_RS24955
   MetaNetX MNXR59574

2. 1,2-dihydrodihydroxybenzoate dehydrogenase, EC 1.3.1.25
   cis-1,2-dihydroxycyclohexa-3,5-diene-1-carboxylate + NAD+ → Catechol + CO2 + H+ + NADH  (cytosol)
   Genes: WP_001048419.1
   MetaNetX MNXR989

3. 4-carboxymuconolactone decarboxylase, EC 4.1.1.44
   2-Carboxy-2,5-dihydro-5-oxofuran-2-acetate + H+ → 5-Oxo-4,5-dihydrofuran-2-acetate + CO2  (cytosol)
   Genes: WP_000536711.1
   MetaNetX MNXR228